One subsystem of AGORA2 Yersinia kristensenii ATCC 33638, a genome-scale metabolic model of Yersinia kristensenii ATCC 33638, version 2.01: 6 reactions and 17 genes.

- 3,4-Dihydroxymandelaldehyde + H+ + NADH <-> 3,4-Dihydroxyphenylethyleneglycol + NAD+ in the cytosol. 3, 4-Dihydroxyphenylethyleneglycol:NAD+ Oxidoreductase (EC 1.1.1.1), encoded by g.2094.peg.1720 or g.2094.peg.2788 or g.2094.peg.1105 or g.2094.peg.4252.
- L-Arogenate + NAD+ <-> CO2 + NADH + L-tyrosine in the cytosol. Arogenate dehydrogenase (NAD+) (EC 1.3.1.43), encoded by 527012.3.4492_10_23.peg.
- S-Adenosyl-L-methionine + NADPH + L-tyrosine <-> 5-Deoxyadenosine + H+ + Iminoglycine + L-methionine + NADP+ + p-Cresol in the cytosol. 2-iminoacetate synthase, encoded by 527012.3.4450.peg.
- 2-Oxoglutarate + L-tyrosine <-> 3-(4-hydroxyphenyl)pyruvate + L-glutamate in the cytosol. Tyrosine Transaminase (EC 2.6.1.1, 2.6.1.5, 2.6.1.57, 2.6.1.9), encoded by 527012.3.1714_21.peg or 527012.3.2080_21.peg or 527012.3.2419_16_21.peg or 527012.3.2419_16_21.peg or 527012.3.2446_21.peg or 527012.3.2529_21.peg or 527012.3.2964_21.peg or 527012.3.3152_21.peg or 527012.3.3192_16.peg or 527012.3.350_20.peg or 527012.3.83_20.peg.
- NAD+ + Prephenate -> 3-(4-hydroxyphenyl)pyruvate + CO2 + NADH in the cytosol. prephenate dehydrogenase (EC 1.3.1.12), encoded by 527012.3.4492_10_23.peg.
- NADP+ + Prephenate -> 3-(4-hydroxyphenyl)pyruvate + CO2 + NADPH in the cytosol. PrephenateNADP+ oxidoreductase(decarboxylating) (EC 1.3.1.13), encoded by g.2094.peg.3100.

Genes: 527012.3.4450.peg, g.2094.peg.1720, g.2094.peg.2788, g.2094.peg.1105, g.2094.peg.4252, 527012.3.4492_10_23.peg, g.2094.peg.3100, 527012.3.1714_21.peg, 527012.3.2080_21.peg, 527012.3.2419_16_21.peg, 527012.3.2446_21.peg, 527012.3.2529_21.peg, 527012.3.2964_21.peg, 527012.3.3152_21.peg, 527012.3.3192_16.peg, 527012.3.350_20.peg, 527012.3.83_20.peg

Subsystem: Tyrosine metabolism